AGORA2 Moraxella catarrhalis CO72: Glycine, serine, alanine, and threonine metabolism
Organism: Moraxella catarrhalis CO72
15 reactions and 18 genes.
Reactions are grouped by the subsystem they have in other AGORA2 strains.

1. O3-acetyl-L-serine:pyrazole 1-(2-amino-2-carboxyethyl)transferase
   O-Acetyl-L-serine + Pyrazole ⇌ Acetate + beta-Pyrazol-1-ylalanine + H+  (cytoplasm)
   Genes: WP_003657538.1

2. aspartate kinase, irreversible
   L-aspartate + ATP → 4-Phospho-L-aspartate + ADP  (cytoplasm)
   Genes: 857573.3.988.peg

3. aspartate-semialdehyde dehydrogenase, EC 1.2.1.11
   L-Aspartate 4-semialdehyde + NADP+ + phosphate ⇌ 4-Phospho-L-aspartate + H+ + NADPH  (cytoplasm)
   Genes: 857573.3.1789_2.peg

4. homoserine dehydrogenase (NADH), EC 1.1.1.3
   L-homoserine + NAD+ ⇌ L-Aspartate 4-semialdehyde + H+ + NADH  (cytoplasm)
   Genes: 857573.3.898.peg

5. homoserine dehydrogenase (NADPH), EC 1.1.1.3
   L-homoserine + NADP+ ⇌ L-Aspartate 4-semialdehyde + H+ + NADPH  (cytoplasm)
   Genes: 857573.3.898.peg

6. homoserine kinase, EC 2.7.1.39
   ATP + L-homoserine → ADP + H+ + O-phosphonato-L-homoserine(2-)  (cytoplasm)
   Genes: 857573.3.1686_6.peg

7. Threonine Synthase, EC 4.2.3.1
   H2O + O-phosphonato-L-homoserine(2-) → phosphate + L-threonine  (cytoplasm)
   Genes: 857573.3.1147.peg

8. L-Threonine Deaminase, EC 4.3.1.19
   L-threonine → 2-Oxobutanoate + Ammonium  (cytoplasm)
   Genes: 857573.3.1237_3.peg

9. O-carbamoyl-L-serine ammonia-lyase (decarboxylating; pyruvate-forming)
   H2O + H+ + O-Carbamoyl-L-serine ⇌ CO2 + 2 Ammonium + Pyruvate  (cytoplasm)
   Genes: WP_004462988.1

10. Phosphoserine Transaminase, EC 2.6.1.52
   3-phosphonatooxypyruvate(3-) + L-glutamate → 2-Oxoglutarate + O-Phospho-L-serine  (cytoplasm)
   Genes: 857573.3.767_2.peg

11. Phosphoserine Phosphatase (L-Serine), EC 3.1.3.3
   H2O + O-Phospho-L-serine → phosphate + L-serine  (cytoplasm)
   Genes: 857573.3.1076_4.peg or 857573.3.1747_4.peg or 857573.3.835_4.peg

12. Glycine Hydroxymethyltransferase, Reversible, EC 2.1.2.1
   L-serine + 5,6,7,8-Tetrahydrofolate ⇌ Glycine + H2O + 5,10-Methylenetetrahydrofolate  (cytoplasm)
   Genes: 857573.3.245.peg

13. glycine-cleavage complex, EC 1.4.4.2
   Glycine + H+ + Lipoylprotein → S-Aminomethyldihydrolipoylprotein + CO2  (cytoplasm)
   Genes: E9W_RS08275

14. glycine cleavage complex, EC 2.1.2.10
   S-Aminomethyldihydrolipoylprotein + 5,6,7,8-Tetrahydrofolate → Dihydrolipolprotein + 5,10-Methylenetetrahydrofolate + Ammonium  (cytoplasm)
   Genes: (E9W_RS08265 and E9W_RS08270) or E9W_RS04370 or WP_003659279.1

15. glycine-cleavage complex, EC 1.8.1.4
   Dihydrolipolprotein + NAD+ → H+ + Lipoylprotein + NADH  (cytoplasm)
   Genes: (E9W_RS08275 and E9W_RS08270) or unknown genes and E9W_RS08270)